Acarbose and validamycin biosynthesis - Pseudomonas solani PSBB082
KEGG pathway psob00525
Organism: Pseudomonas solani PSBB082 (Prokaryotes > Bacteria > other Gammaproteobacteria > Pseudomonas)
The steps and any description are KEGG's general ones. This genome's genes are matched to them by orthology.
Only part of this genome's gene assignments is listed here.
Class: Metabolism > Biosynthesis of other secondary metabolites

[Reactions]
  dTDP-glucose => dTDP-4-oxo-6-deoxy-D-glucose. dTDP-glucose <=> dTDP-4-oxo-6-deoxy-D-glucose + H2O (R06513, EC 4.2.1.46). Catalysed by dTDP-glucose 4,6-dehydratase: rfbB (ACSC9U_23670).
